Citric Acid Cycle in Achromobacter xylosoxidans
Subsystem of Achromobacter xylosoxidans GCA_016599195.1 (cristalzucsd/Achromobacter_xylosoxidans), a genome-scale metabolic model of Achromobacter xylosoxidans. It holds 11 reactions and 23 genes.
The model file names no subsystems; reactions are grouped by the subsystem or pathway that their identifiers have in BiGG, VMH, KEGG or MetaCyc, so a group may be only a fragment of its pathway.

1. Fumarate reductase (FRD3), EC 1.3.99.1
   Fumarate + 2-Demethylmenaquinol 8 → 2-Demethylmenaquinone 8 + Succinate  (cytoplasm)
   Genes: G_MBK1977767__46__1 or G_MBK1982572__46__1 or G_MBK1982572__46__1

2. Succinyl-CoA synthetase (ADP-forming) (SUCOAS), EC 6.2.1.5
   ATP + Succinate + Coenzyme A ⇌ ADP + Phosphate + Succinyl-CoA  (cytoplasm)
   Genes: G_MBK1978852__46__1 and G_MBK1978853__46__1

3. Fumarase (FUM), EC 4.2.1.2
   Fumarate + H2O ⇌ L-Malate  (cytoplasm)
   Genes: G_MBK1978140__46__1 or G_MBK1978140__46__1 or G_MBK1978140__46__1

4. Malate dehydrogenase (MDH), EC 1.1.1.37, 1.1.1.299
   Nicotinamide adenine dinucleotide + L-Malate ⇌ H+ + Oxaloacetate + Nicotinamide adenine dinucleotide - reduced  (cytoplasm)
   Genes: G_MBK1977692__46__1 or G_MBK1978631__46__1 or G_MBK1979018__46__1 or G_MBK1980940__46__1

5. Citrate synthase (CS), EC 2.3.3.16, 2.3.3.1, 2.3.3.3
   Acetyl-CoA + H2O + Oxaloacetate → H+ + Citrate + Coenzyme A  (cytoplasm)
   Genes: G_MBK1978638__46__1

6. Aconitase (half-reaction A, Citrate hydro-lyase) (ACONTa), EC 4.2.1.3
   Citrate ⇌ H2O + Cis-Aconitate  (cytoplasm)
   Genes: G_MBK1981327__46__1 or G_MBK1981722__46__1 or G_MBK1982057__46__1

7. Aconitase (half-reaction B, Isocitrate hydro-lyase) (ACONTb), EC 4.2.1.3
   H2O + Cis-Aconitate ⇌ Isocitrate  (cytoplasm)
   Genes: G_MBK1981327__46__1 or G_MBK1981722__46__1 or G_MBK1982057__46__1

8. Isocitrate dehydrogenase (NADP) (ICDHyr), EC 1.1.1.42
   Nicotinamide adenine dinucleotide phosphate + Isocitrate ⇌ 2-Oxoglutarate + Nicotinamide adenine dinucleotide phosphate - reduced + CO2  (cytoplasm)
   Genes: G_MBK1980172__46__1 or G_MBK1978338__46__1

9. 2-Oxogluterate dehydrogenase (AKGDH), EC 1.2.1.52, 2.3.1.61, 1.8.1.4, 1.2.4.2
   2-Oxoglutarate + Nicotinamide adenine dinucleotide + Coenzyme A → Nicotinamide adenine dinucleotide - reduced + CO2 + Succinyl-CoA  (cytoplasm)
   Genes: G_MBK1978649__46__1 or G_MBK1978650__46__1 or (G_MBK1978651__46__1 and G_MBK1979523__46__1 and G_MBK1979573__46__1 and G_MBK1979821__46__1 and G_MBK1982539__46__1)

10. Malate dehydrogenase (ubiquinone 8 as acceptor) (MDH2)
   L-Malate + Ubiquinone-8 → Ubiquinol-8 + Oxaloacetate  (cytoplasm)
   Genes: G_MBK1980092__46__1

11. Malate oxidase (MOX), EC 1.1.5.4
   O2 + L-Malate → Hydrogen peroxide + Oxaloacetate  (cytoplasm)
   Genes: G_MBK1980092__46__1